Path2Models BMID000000140623: Biotin metabolism
Organism: Ruegeria pomeroyi (strain ATCC 700808 / DSM 15171 / DSS-3)
11 reactions and 12 genes.
The model assigns no subsystems; reactions are grouped by the KEGG pathway of their KEGG reaction, so a group may be only a fragment of its pathway. Arrows are two-way because the pipeline did not curate directions.

- H(+) + AMP + Holo-[carboxylase] ⇌ biotinyl-5'-AMP + Apo-[carboxylase] in the intracellular. Biotinyl-5'-AMP:apo-[carboxylase] ligase (AMP-forming) (EC 6.3.4.10, 6.3.4.11, 6.3.4.15, 6.3.4.9), encoded by SPO2762.
- H(+) + ATP + biotin ⇌ diphosphate(3-) + biotinyl-5'-AMP in the intracellular. biotin:CoA ligase (AMP-forming) (EC 6.2.1.11, 6.3.4.10, 6.3.4.11, 6.3.4.15, 6.3.4.9), encoded by SPO2762.
- 2 H(+) + dethiobiotin(1-) + 2 S-adenosyl-L-methionine + 2 e(-) + a sulfur acceptor ⇌ biotin + 2 5'-deoxyadenosine + 2 L-methionine zwitterion in the intracellular. dethiobiotin:sulfur sulfurtransferase (EC 2.8.1.6), encoded by SPO3338.
- H(+) + NADPH + 3-Ketoglutaryl-[acp] methyl ester ⇌ NADP(+) + 3-Hydroxyglutaryl-[acp] methyl ester in the intracellular. 3-hydroxyglutaryl-[acp]-methyl-ester:NADP+ oxidoreductase (EC 1.1.1.100), encoded by SPO0128 or SPO2275 or SPO2413 or SPO2692.
- H2O + Enoylglutaryl-[acp] methyl ester ⇌ 3-Hydroxyglutaryl-[acp] methyl ester in the intracellular. 3-hydroxyglutaryl-[acp]-methyl-ester hydro-lyase (EC 4.2.1.59), encoded by SPO1672.
- H(+) + NADPH + Enoylglutaryl-[acp] methyl ester ⇌ NADP(+) + Glutaryl-[acp] methyl ester in the intracellular. glutaryl-[acp]-methyl-ester:NADP+ oxidoreductase (EC 1.3.1.10), encoded by SPO0113 or SPO2142 or SPOA0439.
- CO(2) + holo-[acyl-carrier protein] + 3-Ketopimeloyl-[acp] methyl ester ⇌ carboxyacetyl-[acyl-carrier protein] + Glutaryl-[acp] methyl ester in the intracellular. glutaryl-[acp]-methyl-ester:malonyl-[acyl-carrier protein] C-acyltransferase (decarboxylating) (EC 2.3.1.179, 2.3.1.41), encoded by SPOA0440 or SPO2271.
- CO(2) + holo-[acyl-carrier protein] + 3-Ketoglutaryl-[acp] methyl ester ⇌ carboxyacetyl-[acyl-carrier protein] + Malonyl-[acp] methyl ester in the intracellular. malonyl-[acyl-carrier protein]-methyl-ester:malonyl-[acyl-carrier protein] C-acyltransferase (EC 2.3.1.179, 2.3.1.41), encoded by SPOA0440 or SPO2271.
- H(+) + NADPH + 3-Ketopimeloyl-[acp] methyl ester ⇌ NADP(+) + 3-Hydroxypimeloyl-[acp] methyl ester in the intracellular. 3-hydroxypimeloyl-[acp]-methyl-ester:NADP+ oxidoreductase (EC 1.1.1.100), encoded by SPO0128 or SPO2275 or SPO2413 or SPO2692.
- H2O + Enoylpimeloyl-[acp] methyl ester ⇌ 3-Hydroxypimeloyl-[acp] methyl ester in the intracellular. 3-hydroxypimeloyl-[acp]-methyl-ester hydro-lyase (EC 4.2.1.59), encoded by SPO1672.
- H(+) + NADPH + Enoylpimeloyl-[acp] methyl ester ⇌ Pimelyl-[acyl-carrier protein] methyl ester + NADP(+) in the intracellular. pimelyl-[acyl-carrier protein]-methyl-ester:NADP+ oxidoreductase (EC 1.3.1.10), encoded by SPO0113 or SPO2142 or SPOA0439.